One subsystem of HS (PaulineGHG/aucomana), a genome-scale metabolic model of an organism or community that the file does not name: 5 reactions and 9 genes.

- 2 ATP + hydrogencarbonate + L-glutamine + H2O → L-glutamate + carbamoyl phosphate + 2 ADP + phosphate + 2 H+ in the cytosol. carbamoyl-phosphate synthase, encoded by (CP000802_1_0035) or (CP000802_1_0036).
- L-aspartate + carbamoyl phosphate ⇌ H+ + phosphate + N-carbamoyl-L-aspartate in the cytosol. aspartate carbamoyltransferase, encoded by (CP000802_1_4499) or (CP000802_1_3025) or (CP000802_1_4500) or (CP000802_1_0036).
- (S)-dihydroorotate + H2O ⇌ H+ + N-carbamoyl-L-aspartate in the cytosol. dihydroorotase, homodimeric type, encoded by CP000802_1_1179.
- orotidine 5'-phosphate + diphosphate ⇌ 5-phospho-α-D-ribose 1-diphosphate + orotate in the cytosol. orotate phosphoribosyltransferase, encoded by CP000802_1_3853.
- H+ + orotidine 5'-phosphate → CO2 + UMP in the cytosol. orotidine 5'-phosphate decarboxylase / HUMPS family, encoded by (CP000802_1_1386) or (CP000802_1_4439).

Genes: CP000802_1_4499, CP000802_1_3025, CP000802_1_4500, CP000802_1_0036, CP000802_1_0035, CP000802_1_1179, CP000802_1_3853, CP000802_1_1386, CP000802_1_4439

Subsystem: UMP biosynthesis I